AGORA2 Escherichia coli str clone D i2: ROS detoxification
Organism: Escherichia coli str clone D i2
3 reactions and 6 genes.

1. Superoxide Dismutase, EC 1.15.1.1
   2 proton + 2 superoxide → Hydrogen peroxide + O2  (cytosol)
   Genes: I02_RS21910 or I02_RS09325 or I02_RS09275

2. hydrogen peroxide reductase (thioredoxin), EC 1.11.1.7
   Hydrogen peroxide + Reduced thioredoxin → 2 Water + Oxidized thioredoxin  (cytosol)
   Genes: I02_RS21135

3. Hydrogen-Peroxide:Hydrogen-Peroxide Oxidoreductase Ec:1.11.1.6
   2 Hydrogen peroxide → 2 Water + O2  (cytosol)
   Genes: I02_RS22110 or I02_RS09715